One subsystem of Path2Models BMID000000142494, a genome-scale metabolic model of Neisseria meningitidis serogroup B (strain M01-240355): 1 reaction and 1 gene.
The model assigns no subsystems; reactions are grouped by the KEGG pathway of their KEGG reaction, so a group may be only a fragment of its pathway. Arrows are two-way because the pipeline did not curate directions.

- (3E)-2-oxohex-3-enedioate <=> (3E)-2-oxohex-3-enedioate in the intracellular. R03966 (EC 5.3.2.-, 5.3.2.6), encoded by NMBM01240355_1405.

Subsystem: Dioxin degradation